A KEGG organism pathway
Organism: Enterobacter hormaechei subsp. xiangfangensis (Prokaryotes > Bacteria > Enterobacteria > Enterobacter)
The steps and any description are KEGG's general ones. This genome's genes are matched to them by orthology.

Reactions:
  1-Hydroxymethylnaphthalene => 1-Naphthaldehyde. 1-Hydroxymethylnaphthalene + NAD+ <=> 1-Naphthaldehyde + NADH + H+ (R06917, EC 1.1.1.1). Catalysed by alcohol dehydrogenase: BFV63_21775; S-(hydroxymethyl)glutathione dehydrogenase / alcohol dehydrogenase: BFV63_10710; acetaldehyde dehydrogenase / alcohol dehydrogenase: BFV63_12400; alcohol dehydrogenase, propanol-preferring: BFV63_11390.
  (2-Naphthyl)methanol => 2-Naphthaldehyde. (2-Naphthyl)methanol + NAD+ <=> 2-Naphthaldehyde + NADH + H+ (R06927, EC 1.1.1.1). Catalysed by alcohol dehydrogenase: BFV63_21775; S-(hydroxymethyl)glutathione dehydrogenase / alcohol dehydrogenase: BFV63_10710; acetaldehyde dehydrogenase / alcohol dehydrogenase: BFV63_12400; alcohol dehydrogenase, propanol-preferring: BFV63_11390.

This pathway is Naphthalene degradation - Enterobacter hormaechei subsp. xiangfangensis.
KEGG pathway exf00626
Class: Metabolism > Xenobiotics biodegradation and metabolism
